Inorganic Ion Transport and Metabolism in an organism or community that the file does not name
Subsystem of iJL197 (jclachance/iJL208), a genome-scale metabolic model of an organism or community that the file does not name. It holds 14 reactions and 11 genes.

1. Cobalt transport via ABC system
   ATP [cytosol] + Co2+ [extracellular space] + H2O [cytosol] → ADP [cytosol] + Co2+ [cytosol] + H+ [cytosol] + Phosphate [cytosol]
   Genes: Mfl152 and Mfl153 and Mfl154

2. chlorideion transport out via diffusion
   Chloride [extracellular space] ⇌ Chloride [cytosol]

3. Copper export via ATPase, EC 3.6.3, 3.6.3.4
   ATP [cytosol] + Cu2+ [cytosol] + H2O [cytosol] → ADP [cytosol] + Cu2+ [extracellular space] + H+ [cytosol] + Phosphate [cytosol]
   Genes: Mfl356 Closed in the default model.

4. iron (III) transport via ABC system, EC 3.6.3.30
   ATP [cytosol] + Fe3+ [extracellular space] + H2O [cytosol] → ADP [cytosol] + Fe3+ [cytosol] + H+ [cytosol] + Phosphate [cytosol]

5. potassium reversible transport  via proton symport
   H+ [extracellular space] + potassium [extracellular space] ⇌ H+ [cytosol] + potassium [cytosol]
   Genes: Mfl165 and Mfl164

6. magnesium transport via ABC system, EC 3.6.3.2
   ATP [cytosol] + H2O [cytosol] + magnesium [extracellular space] → ADP [cytosol] + H+ [cytosol] + magnesium [cytosol] + Phosphate [cytosol]
   Genes: Mfl217 or Mfl496 or Mfl356

7. Ammonia reversible transport
   Ammonium [extracellular space] ⇌ Ammonium [cytosol]

8. phosphate transport via ABC system, EC 3.6.3.27
   ATP [cytosol] + H2O [cytosol] + Phosphate [extracellular space] → ADP [cytosol] + H+ [cytosol] + 2 Phosphate [cytosol]
   Genes: Mfl233 and Mfl234 and Mfl235

9. Zinc transport via ABC system, EC 3.6.3.5
   ATP [cytosol] + H2O [cytosol] + Zinc [extracellular space] → ADP [cytosol] + H+ [cytosol] + Phosphate [cytosol] + Zinc [cytosol]

10. Calcium transport
   Calcium [extracellular space] ⇌ Calcium [cytosol]

11. Mn2+ transport
   Mn2+ [extracellular space] ⇌ Mn2+ [cytosol]

12. Molybdate transport
   Molybdate [extracellular space] ⇌ Molybdate [cytosol]

13. Sodium transport
   Sodium [extracellular space] ⇌ Sodium [cytosol]

14. Nickel transport
   Nickel [extracellular space] ⇌ Nickel [cytosol]
   Genes: Mfl217

Genes: Mfl152, Mfl153, Mfl154, Mfl356, Mfl165, Mfl164, Mfl217, Mfl496, Mfl233, Mfl234, Mfl235